Lipids in an organism or community that the file does not name
Subsystem of SRR9206141.asm1 (Gibbons-Lab/2021_microbiome_course_data), a genome-scale metabolic model of an organism or community that the file does not name. It holds 8 reactions and 8 genes.
The model file names no subsystems; reactions are grouped by the subsystem or pathway that their identifiers have in BiGG, VMH, KEGG or MetaCyc, so a group may be only a fragment of its pathway.

1. Acyl CoA dehydrogenase  decanoyl CoA, EC 1.3.99.3
   Decanoyl CoA + NAD+ ⇌ Trans-Dec-2-enoyl-CoA + H+ + NADH  (cytosol)
   Genes: k141_65_278

2. Acyl CoA dehydrogenase  dodecanoyl CoA
   Dodecanoyl CoA n C120CoA + NAD+ ⇌ H+ + NADH + Trans Dodec 2 enoyl CoA  (cytosol)
   Genes: k141_65_278

3. 3 hydroxyacyl CoA dehydratase  3 hydroxydodecanoyl CoA, EC 4.2.1.17, 4.2.1.74
   (S)-3-Hydroxydodecanoyl-CoA ⇌ H2O + Trans Dodec 2 enoyl CoA  (cytosol)
   Genes: k141_144_58

4. Acyl-CoA dehydrogenase (hexadecanoyl-CoA)
   NAD+ + Palmitoyl-CoA (n-C16:0CoA) ⇌ H+ + Trans-Hexadec-2-enoyl-CoA + NADH  (cytosol)
   Genes: k141_65_278

5. 3 hydroxyacyl CoA dehydratase  3 hydroxybutanoyl CoA, EC 4.2.1.150, 4.2.1.17, 4.2.1.55
   S 3 Hydroxybutyryl CoA ⇌ Crotonoyl-CoA + H2O  (cytosol)
   Genes: k141_144_58

6. Enoyl CoA hydratase  bacterial, EC 4.2.1.17
   2-Methylprop-2-enoyl-CoA + H2O + H+ ⇌ S 3 Hydroxyisobutyryl CoA C25H38N7O18P3S  (cytosol)
   Genes: k141_144_58

7. 3 hydroxyacyl CoA dehydrogenase
   3-Hydroxy-2-methylpropanoate + NAD+ → H+ + S Methylmalonate semialdehyde + NADH  (cytosol)

8. B-ketoacyl synthetase (n-C14:0), EC 2.3.1.41
   Acetyl-CoA + 17 H+ + 6 Malonyl CoA + 12 NADPH → 6 CO2 + 7 CoA + 5 H2O + 12 NADP+ + Tetradecanoate (n-C14:0)  (cytosol)
   Genes: (k141_103_17 and k141_134_67 and k141_38_107 and k141_59_100) or (k141_103_17 and k141_134_67 and k141_13_3 and k141_18_10 and k141_59_100)